One subsystem of AGORA2 Clostridium sp ASF356, a genome-scale metabolic model of Clostridium sp ASF356, version 2.01: 78 reactions and 8 genes.

1. 3-oxoacyl-[acyl-carrier-protein] synthase (n-C10:0), EC 2.3.1.41
   H+ + Malonyl-[acyl-carrier protein] + Octanoyl-ACP (n-C8:0ACP) → 3-Oxodecanoyl-[acyl-carrier protein] + acyl carrier protein + CO2  (cytosol)
   Genes: C820_RS02345 and C820_RS02320

2. 3-oxoacyl-[acyl-carrier-protein] reductase (n-C10:0), EC 1.1.1.100
   3-Oxodecanoyl-[acyl-carrier protein] + H+ + NADPH ⇌ (R)-3-Hydroxydecanoyl-[acyl-carrier protein] + NADP+  (cytosol)
   Genes: C820_RS02325 or C820_RS07690 or C820_RS09420 or C820_RS12180 or C820_RS06975

3. 10-methyl-undecanoyl-ACPmalonyl-[acyl-carrier-protein] C-acyltransferase (decarboxylating), EC 2.3.1.41
   10-methyl-undecanoyl-ACP + H+ + Malonyl-[acyl-carrier protein] → 12-methyl-3-oxo-tridecanoyl-ACP + acyl carrier protein + CO2  (cytosol)
   Genes: C820_RS02320 and C820_RS02345

4. 12-methyl-3-oxo-tridecanoyl-ACPNADP+ oxidoreductase, EC 1.1.1.100
   12-methyl-3-oxo-tridecanoyl-ACP + H+ + NADPH ⇌ 12-methyl-3-hydroxy-tridecanoyl-ACP + NADP+  (cytosol)
   Genes: C820_RS06975 or C820_RS12180 or C820_RS09420 or C820_RS07690 or C820_RS02325

5. 3-oxoacyl-[acyl-carrier-protein] synthase (n-C12:0), EC 2.3.1.41
   Decanoyl-ACP (n-C10:0ACP) + H+ + Malonyl-[acyl-carrier protein] → 3-Oxododecanoyl-[acyl-carrier protein] + acyl carrier protein + CO2  (cytosol)
   Genes: C820_RS02345 and C820_RS02320

6. 3-oxoacyl-[acyl-carrier-protein] reductase (n-C12:0), EC 1.1.1.100
   3-Oxododecanoyl-[acyl-carrier protein] + H+ + NADPH ⇌ (R)-3-Hydroxydodecanoyl-[acyl-carrier protein] + NADP+  (cytosol)
   Genes: C820_RS02325 or C820_RS07690 or C820_RS09420 or C820_RS12180 or C820_RS06975

7. 12-methyl-tridecanoyl-ACPmalonyl-[acyl-carrier-protein] C-acyltransferase (decarboxylating), EC 2.3.1.41
   12-methyl-tridecanoyl-ACP + H+ + Malonyl-[acyl-carrier protein] → 14-methyl-3-oxo-pentadecanoyl-ACP + acyl carrier protein + CO2  (cytosol)
   Genes: C820_RS02320 and C820_RS02345

8. 14-methyl-3-oxo-pentadecanoyl-ACPNADP+ oxidoreductase, EC 1.1.1.100
   14-methyl-3-oxo-pentadecanoyl-ACP + H+ + NADPH ⇌ 14-methyl-3-hydroxy-pentadecanoyl-ACP + NADP+  (cytosol)
   Genes: C820_RS06975 or C820_RS12180 or C820_RS07690 or C820_RS09420 or C820_RS02325

9. 3-oxoacyl-[acyl-carrier-protein] synthase (n-C14:0), EC 2.3.1.41
   Dodecanoyl-ACP (n-C12:0ACP) + H+ + Malonyl-[acyl-carrier protein] → 3-Oxotetradecanoyl-[acyl-carrier protein] + acyl carrier protein + CO2  (cytosol)
   Genes: C820_RS02345 and C820_RS02320

10. 3-oxoacyl-[acyl-carrier-protein] reductase (n-C14:0), EC 1.1.1.100
   3-Oxotetradecanoyl-[acyl-carrier protein] + H+ + NADPH ⇌ (R)-3-Hydroxytetradecanoyl-[acyl-carrier protein] + NADP+  (cytosol)
   Genes: C820_RS12180 or C820_RS06975 or C820_RS02325 or C820_RS07690 or C820_RS09420

11. 3-oxoacyl-[acyl-carrier-protein] synthase (n-C16:0), EC 2.3.1.41
   H+ + Malonyl-[acyl-carrier protein] + Myristoyl-ACP (n-C14:0ACP) → 3-Oxohexadecanoyl-[acyl-carrier protein] + acyl carrier protein + CO2  (cytosol)
   Genes: C820_RS02345 and C820_RS02320

12. 3-oxoacyl-[acyl-carrier-protein] reductase (n-C16:0), EC 1.1.1.100
   3-Oxohexadecanoyl-[acyl-carrier protein] + H+ + NADPH ⇌ R-3-hydroxypalmitoyl-[acyl-carrier protein] + NADP+  (cytosol)
   Genes: C820_RS02325 or C820_RS09420 or C820_RS07690 or C820_RS12180 or C820_RS06975

13. 3-oxoacyl-[acyl-carrier-protein] synthase (n-C18:0), EC 2.3.1.41
   H+ + Malonyl-[acyl-carrier protein] + Palmitoyl-ACP (n-C16:0ACP) → 3-Oxooctadecanoyl-[acyl-carrier protein] + acyl carrier protein + CO2  (cytosol)
   Genes: C820_RS02345 and C820_RS02320

14. 3-oxoacyl-[acyl-carrier-protein] reductase (n-C18:0), EC 1.1.1.100
   3-Oxooctadecanoyl-[acyl-carrier protein] + H+ + NADPH ⇌ (R)-3-Hydroxyoctadecanoyl-[acyl-carrier protein] + NADP+  (cytosol)
   Genes: C820_RS12180 or C820_RS06975 or C820_RS02325 or C820_RS09420 or C820_RS07690

15. 2-methylpropionyl-ACPmalonyl-[acyl-carrier-protein] C-acyltransferase (decarboxylating), EC 2.3.1.41
   2-methylpropionyl-ACP,isobutyryl-ACP + H+ + Malonyl-[acyl-carrier protein] → 4-methyl-3-oxo-pentanoyl-ACP + acyl carrier protein + CO2  (cytosol)
   Genes: C820_RS02345 and C820_RS02320

16. 4-methyl-3-oxo-pentanoyl-ACPNADP+ oxidoreductase, EC 1.1.1.100
   4-methyl-3-oxo-pentanoyl-ACP + H+ + NADPH ⇌ 4-methyl-3-hydroxy-pentanoyl-ACP + NADP+  (cytosol)
   Genes: C820_RS02325 or C820_RS09420 or C820_RS07690 or C820_RS12180 or C820_RS06975

17. 3-methylbutanoyl-ACPmalonyl-[acyl-carrier-protein] C-acyltransferase (decarboxylating), EC 2.3.1.41
   3-methylbutanoyl-ACP,isovaleryl-ACP + H+ + Malonyl-[acyl-carrier protein] → 5-methyl-3-oxo-hexanoyl-ACP + acyl carrier protein + CO2  (cytosol)
   Genes: C820_RS02345 and C820_RS02320

18. 5-methyl-3-oxo-hexanoyl-ACPNADP+ oxidoreductase, EC 1.1.1.100
   5-methyl-3-oxo-hexanoyl-ACP + H+ + NADPH ⇌ 5-methyl-3-hydroxy-hexanoyl-ACP + NADP+  (cytosol)
   Genes: C820_RS12180 or C820_RS06975 or C820_RS02325 or C820_RS09420 or C820_RS07690

19. 5-methyl-3-hydroxy-hexanoyl-ACP hydro-lyase, EC 4.2.1.59
   5-methyl-3-hydroxy-hexanoyl-ACP → 5-methyl-trans-hex-2-enoyl-ACP + H2O  (cytosol)

20. 5-methyl-trans-hex-2-enoyl-ACPNAD+ oxidoreductase (A-specific), EC 1.3.1.9
   5-methyl-trans-hex-2-enoyl-ACP + H+ + NADH → 5-methyl-hexanoyl-ACP + NAD+  (cytosol)

21. 5-methyl-hexanoyl-ACPmalonyl-[acyl-carrier-protein] C-acyltransferase (decarboxylating), EC 2.3.1.41
   5-methyl-hexanoyl-ACP + H+ + Malonyl-[acyl-carrier protein] → 7-methyl-3-oxo-octanoyl-ACP + acyl carrier protein + CO2  (cytosol)
   Genes: C820_RS02345 and C820_RS02320

22. 7-methyl-3-oxo-octanoyl-ACPNADP+ oxidoreductase, EC 1.1.1.100
   7-methyl-3-oxo-octanoyl-ACP + H+ + NADPH ⇌ 7-methyl-3-hydroxy-octanoyl-ACP + NADP+  (cytosol)
   Genes: C820_RS12180 or C820_RS06975 or C820_RS02325 or C820_RS09420 or C820_RS07690

23. 7-methyl-3-hydroxy-octanoyl-ACP hydro-lyase, EC 4.2.1.59
   7-methyl-3-hydroxy-octanoyl-ACP → 7-methyl-trans-oct-2-enoyl-ACP + H2O  (cytosol)

24. 7-methyl-trans-oct-2-enoyl-ACPNAD+ oxidoreductase (A-specific), EC 1.3.1.9
   7-methyl-trans-oct-2-enoyl-ACP + H+ + NADH → 7-methyl-octanoyl-ACP + NAD+  (cytosol)

25. 7-methyl-octanoyl-ACPmalonyl-[acyl-carrier-protein] C-acyltransferase (decarboxylating), EC 2.3.1.41
   7-methyl-octanoyl-ACP + H+ + Malonyl-[acyl-carrier protein] → 9-methyl-3-oxo-decanoyl-ACP + acyl carrier protein + CO2  (cytosol)
   Genes: C820_RS02320 and C820_RS02345

26. 9-methyl-3-oxo-decanoyl-ACPNADP+ oxidoreductase, EC 1.1.1.100
   9-methyl-3-oxo-decanoyl-ACP + H+ + NADPH ⇌ 9-methyl-3-hydroxy-decanoyl-ACP + NADP+  (cytosol)
   Genes: C820_RS06975 or C820_RS12180 or C820_RS07690 or C820_RS09420 or C820_RS02325

27. 9-methyl-3-hydroxy-decanoyl-ACP hydro-lyase, EC 4.2.1.59
   9-methyl-3-hydroxy-decanoyl-ACP → 9-methyl-trans-dec-2-enoyl-ACP + H2O  (cytosol)

28. 9-methyl-trans-dec-2-enoyl-ACPNAD+ oxidoreductase (A-specific), EC 1.3.1.9
   9-methyl-trans-dec-2-enoyl-ACP + H+ + NADH → 9-methyl-decanoyl-ACP + NAD+  (cytosol)

29. 9-methyl-decanoyl-ACPmalonyl-[acyl-carrier-protein] C-acyltransferase (decarboxylating), EC 2.3.1.41
   9-methyl-decanoyl-ACP + H+ + Malonyl-[acyl-carrier protein] → 11-methyl-3-oxo-dodecanoyl-ACP + acyl carrier protein + CO2  (cytosol)
   Genes: C820_RS02320 and C820_RS02345

30. 11-methyl-3-oxo-dodecanoyl-ACPNADP+ oxidoreductase, EC 1.1.1.100
   11-methyl-3-oxo-dodecanoyl-ACP + H+ + NADPH ⇌ 11-methyl-3-hydroxy-dodecanoyl-ACP + NADP+  (cytosol)
   Genes: C820_RS07690 or C820_RS09420 or C820_RS02325 or C820_RS06975 or C820_RS12180

31. 11-methyl-3-hydroxy-dodecanoyl-ACP hydro-lyase, EC 4.2.1.59
   11-methyl-3-hydroxy-dodecanoyl-ACP → 11-methyl-trans-dodec-2-enoyl-ACP + H2O  (cytosol)

32. 11-methyl-trans-dodec-2-enoyl-ACPNAD+ oxidoreductase (A-specific), EC 1.3.1.9
   11-methyl-trans-dodec-2-enoyl-ACP + H+ + NADH → 11-methyl-dodecanoyl-ACP + NAD+  (cytosol)

33. 11-methyl-dodecanoyl-ACPmalonyl-[acyl-carrier-protein] C-acyltransferase (decarboxylating), EC 2.3.1.41
   11-methyl-dodecanoyl-ACP + H+ + Malonyl-[acyl-carrier protein] → 13-methyl-3-oxo-tetra-decanoyl-ACP + acyl carrier protein + CO2  (cytosol)
   Genes: C820_RS02345 and C820_RS02320

34. 13-methyl-3-oxo-tetra-decanoyl-ACPNADP+ oxidoreductase, EC 1.1.1.100
   13-methyl-3-oxo-tetra-decanoyl-ACP + H+ + NADPH ⇌ 13-methyl-3-hydroxy-tetra-decanoyl-ACP + NADP+  (cytosol)
   Genes: C820_RS02325 or C820_RS09420 or C820_RS07690 or C820_RS12180 or C820_RS06975

35. 13-methyl-3-hydroxy-tetra-decanoyl-ACP hydro-lyase, EC 4.2.1.59
   13-methyl-3-hydroxy-tetra-decanoyl-ACP → 13-methyl-trans-tetra-dec-2-enoyl-ACP + H2O  (cytosol)

36. 13-methyl-trans-tetra-dec-2-enoyl-ACPNAD+ oxidoreductase (A-specific), EC 1.3.1.9
   13-methyl-trans-tetra-dec-2-enoyl-ACP + H+ + NADH → 13-methyl-tetra-decanoyl-ACP + NAD+  (cytosol)

37. 13-methyl-tetra-decanoyl-ACPmalonyl-[acyl-carrier-protein] C-acyltransferase (decarboxylating), EC 2.3.1.41
   13-methyl-tetra-decanoyl-ACP + H+ + Malonyl-[acyl-carrier protein] → 15-methyl-3-oxo-hexa-decanoyl-ACP + acyl carrier protein + CO2  (cytosol)
   Genes: C820_RS02345 and C820_RS02320

38. 15-methyl-3-oxo-hexa-decanoyl-ACPNADP+ oxidoreductase, EC 1.1.1.100
   15-methyl-3-oxo-hexa-decanoyl-ACP + H+ + NADPH ⇌ 15-methyl-3-hydroxy-hexa-decanoyl-ACP + NADP+  (cytosol)
   Genes: C820_RS02325 or C820_RS09420 or C820_RS07690 or C820_RS12180 or C820_RS06975

39. 15-methyl-3-hydroxy-hexa-decanoyl-ACP hydro-lyase, EC 4.2.1.59
   15-methyl-3-hydroxy-hexa-decanoyl-ACP → 15-methyl-trans-hexa-dec-2-enoyl-ACP + H2O  (cytosol)

40. 15-methyl-trans-hexa-dec-2-enoyl-ACPNAD+ oxidoreductase (A-specific), EC 1.3.1.9
   15-methyl-trans-hexa-dec-2-enoyl-ACP + H+ + NADH → 15-methyl-hexa-decanoyl-ACP + NAD+  (cytosol)

41. 4-methyl-3-oxo-hexanoyl-ACPmalonyl-[acyl-carrier-protein] C-acyltransferase (decarboxylating), EC 2.3.1.41
   2-methylbutanoyl-ACP,2-methylbutyryl-ACP + H+ + Malonyl-[acyl-carrier protein] → 4-methyl-3-oxo-hexanoyl-ACP + acyl carrier protein + CO2  (cytosol)
   Genes: C820_RS02320 and C820_RS02345

42. 4-methyl-3-oxo-hexanoyl-ACPNADP+ oxidoreductase, EC 1.1.1.100
   4-methyl-3-oxo-hexanoyl-ACP + H+ + NADPH ⇌ 4-methyl-3-hydroxy-hexanoyl-ACP + NADP+  (cytosol)
   Genes: C820_RS06975 or C820_RS12180 or C820_RS07690 or C820_RS09420 or C820_RS02325

43. 4-methyl-3-hydroxy-hexanoyl-ACP hydro-lyase, EC 4.2.1.59
   4-methyl-3-hydroxy-hexanoyl-ACP → 4-methyl-trans-hex-2-enoyl-ACP + H2O  (cytosol)

44. 4-methyl-trans-hex-2-enoyl-ACPNAD+ oxidoreductase (A-specific), EC 1.3.1.9
   4-methyl-trans-hex-2-enoyl-ACP + H+ + NADH → 4-methyl-hexanoyl-ACP + NAD+  (cytosol)

45. 4-methyl-hexanoyl-ACPmalonyl-[acyl-carrier-protein] C-acyltransferase (decarboxylating), EC 2.3.1.41
   4-methyl-hexanoyl-ACP + H+ + Malonyl-[acyl-carrier protein] → 6-methyl-3-oxo-octanoyl-ACP + acyl carrier protein + CO2  (cytosol)
   Genes: C820_RS02345 and C820_RS02320

46. 6-methyl-3-oxo-octanoyl-ACPNADP+ oxidoreductase, EC 1.1.1.100
   6-methyl-3-oxo-octanoyl-ACP + H+ + NADPH ⇌ 6-methyl-3-hydroxy-octanoyl-ACP + NADP+  (cytosol)
   Genes: C820_RS02325 or C820_RS09420 or C820_RS07690 or C820_RS12180 or C820_RS06975

47. 6-methyl-3-hydroxy-octanoyl-ACP hydro-lyase, EC 4.2.1.59
   6-methyl-3-hydroxy-octanoyl-ACP → 6-methyl-trans-oct-2-enoyl-ACP + H2O  (cytosol)

48. 6-methyl-trans-oct-2-enoyl-ACPNAD+ oxidoreductase (A-specific), EC 1.3.1.9
   6-methyl-trans-oct-2-enoyl-ACP + H+ + NADH → 6-methyl-octanoyl-ACP + NAD+  (cytosol)

49. 6-methyl-octanoyl-ACPmalonyl-[acyl-carrier-protein] C-acyltransferase (decarboxylating), EC 2.3.1.41
   6-methyl-octanoyl-ACP + H+ + Malonyl-[acyl-carrier protein] → 8-methyl-3-oxo-decanoyl-ACP + acyl carrier protein + CO2  (cytosol)
   Genes: C820_RS02320 and C820_RS02345

50. 8-methyl-3-oxo-decanoyl-ACPNADP+ oxidoreductase, EC 1.1.1.100
   8-methyl-3-oxo-decanoyl-ACP + H+ + NADPH ⇌ 8-methyl-3-hydroxy-decanoyl-ACP + NADP+  (cytosol)
   Genes: C820_RS12180 or C820_RS06975 or C820_RS02325 or C820_RS09420 or C820_RS07690

51. 8-methyl-3-hydroxy-decanoyl-ACP hydro-lyase, EC 4.2.1.59
   8-methyl-3-hydroxy-decanoyl-ACP → 8-methyl-trans-dec-2-enoyl-ACP + H2O  (cytosol)

52. 8-methyl-trans-dec-2-enoyl-ACPNAD+ oxidoreductase (A-specific), EC 1.3.1.9
   8-methyl-trans-dec-2-enoyl-ACP + H+ + NADH → 8-methyl-decanoyl-ACP + NAD+  (cytosol)

53. 8-methyl-decanoyl-ACPmalonyl-[acyl-carrier-protein] C-acyltransferase (decarboxylating), EC 2.3.1.41
   8-methyl-decanoyl-ACP + H+ + Malonyl-[acyl-carrier protein] → 10-methyl-3-oxo-dodecanoyl-ACP + acyl carrier protein + CO2  (cytosol)
   Genes: C820_RS02345 and C820_RS02320

54. 10-methyl-3-oxo-dodecanoyl-ACPNADP+ oxidoreductase, EC 1.1.1.100
   10-methyl-3-oxo-dodecanoyl-ACP + H+ + NADPH ⇌ 10-methyl-3-hydroxy-dodecanoyl-ACP + NADP+  (cytosol)
   Genes: C820_RS07690 or C820_RS09420 or C820_RS02325 or C820_RS06975 or C820_RS12180

55. 10-methyl-3-hydroxy-dodecanoyl-ACP hydro-lyase, EC 4.2.1.59
   10-methyl-3-hydroxy-dodecanoyl-ACP → 10-methyl-trans-dodec-2-enoyl-ACP + H2O  (cytosol)

56. 10-methyl-trans-dodec-2-enoyl-ACPNAD+ oxidoreductase (A-specific), EC 1.3.1.9
   10-methyl-trans-dodec-2-enoyl-ACP + H+ + NADH → 10-methyl-dodecanoyl-ACP + NAD+  (cytosol)

57. 10-methyl-dodecanoyl-ACPmalonyl-[acyl-carrier-protein] C-acyltransferase (decarboxylating), EC 2.3.1.41
   10-methyl-dodecanoyl-ACP + H+ + Malonyl-[acyl-carrier protein] → 12-methyl-3-oxo-tetra-decanoyl-ACP + acyl carrier protein + CO2  (cytosol)
   Genes: C820_RS02345 and C820_RS02320

58. 12-methyl-3-oxo-tetra-decanoyl-ACPNADP+ oxidoreductase, EC 1.1.1.100
   12-methyl-3-oxo-tetra-decanoyl-ACP + H+ + NADPH ⇌ 12-methyl-3-hydroxy-tetra-decanoyl-ACP + NADP+  (cytosol)
   Genes: C820_RS09420 or C820_RS07690 or C820_RS02325 or C820_RS06975 or C820_RS12180

59. 12-methyl-3-hydroxy-tetra-decanoyl-ACP hydro-lyase, EC 4.2.1.59
   12-methyl-3-hydroxy-tetra-decanoyl-ACP → 12-methyl-trans-tetra-dec-2-enoyl-ACP + H2O  (cytosol)

60. 12-methyl-trans-tetra-dec-2-enoyl-ACPNAD+ oxidoreductase (A-specific), EC 1.3.1.9
   12-methyl-trans-tetra-dec-2-enoyl-ACP + H+ + NADH → 12-methyl-tetra-decanoyl-ACP + NAD+  (cytosol)

61. 12-methyl-tetra-decanoyl-ACPmalonyl-[acyl-carrier-protein] C-acyltransferase (decarboxylating), EC 2.3.1.41
   12-methyl-tetra-decanoyl-ACP + H+ + Malonyl-[acyl-carrier protein] → 14-methyl-3-oxo-hexa-decanoyl-ACP + acyl carrier protein + CO2  (cytosol)
   Genes: C820_RS02320 and C820_RS02345

62. 14-methyl-3-oxo-hexa-decanoyl-ACPNADP+ oxidoreductase, EC 1.1.1.100
   14-methyl-3-oxo-hexa-decanoyl-ACP + H+ + NADPH ⇌ 14-methyl-3-hydroxy-hexa-decanoyl-ACP + NADP+  (cytosol)
   Genes: C820_RS12180 or C820_RS06975 or C820_RS02325 or C820_RS07690 or C820_RS09420

63. 14-methyl-3-hydroxy-hexa-decanoyl-ACP hydro-lyase, EC 4.2.1.59
   14-methyl-3-hydroxy-hexa-decanoyl-ACP → 14-methyl-trans-hexa-dec-2-enoyl-ACP + H2O  (cytosol)

64. 14-methyl-trans-hexa-dec-2-enoyl-ACPNAD+ oxidoreductase (A-specific), EC 1.3.1.9
   14-methyl-trans-hexa-dec-2-enoyl-ACP + H+ + NADH → 14-methyl-hexa-decanoyl-ACP + NAD+  (cytosol)

65. 4-methyl-pentanoyl-ACPmalonyl-[acyl-carrier-protein] C-acyltransferase (decarboxylating), EC 2.3.1.41
   4-methyl-pentanoyl-ACP + H+ + Malonyl-[acyl-carrier protein] → 6-methyl-3-oxo-heptanoyl-ACP + acyl carrier protein + CO2  (cytosol)
   Genes: C820_RS02345 and C820_RS02320

66. 6-methyl-3-oxo-heptanoyl-ACPNADP+ oxidoreductase, EC 1.1.1.100
   6-methyl-3-oxo-heptanoyl-ACP + H+ + NADPH ⇌ 6-methyl-3-hydroxy-heptanoyl-ACP + NADP+  (cytosol)
   Genes: C820_RS02325 or C820_RS09420 or C820_RS07690 or C820_RS12180 or C820_RS06975

67. 3-oxoacyl-[acyl-carrier-protein] synthase (n-C6:0), EC 2.3.1.41
   Butyryl-ACP (n-C4:0ACP) + H+ + Malonyl-[acyl-carrier protein] → 3-Oxohexanoyl-[acyl-carrier protein] + acyl carrier protein + CO2  (cytosol)
   Genes: C820_RS02345 and C820_RS02320

68. 3-oxoacyl-[acyl-carrier-protein] reductase (n-C6:0), EC 1.1.1.100
   3-Oxohexanoyl-[acyl-carrier protein] + H+ + NADPH ⇌ (R)-3-Hydroxyhexanoyl-[acyl-carrier protein] + NADP+  (cytosol)
   Genes: C820_RS12180 or C820_RS06975 or C820_RS02325 or C820_RS09420 or C820_RS07690

69. 6-methyl-heptanoyl-ACPmalonyl-[acyl-carrier-protein] C-acyltransferase (decarboxylating), EC 2.3.1.41
   6-methyl-heptanoyl-ACP + H+ + Malonyl-[acyl-carrier protein] → 8-methyl-3-oxo-nonanoyl-ACP + acyl carrier protein + CO2  (cytosol)
   Genes: C820_RS02320 and C820_RS02345

70. 8-methyl-3-oxo-nonanoyl-ACPNADP+ oxidoreductase, EC 1.1.1.100
   8-methyl-3-oxo-nonanoyl-ACP + H+ + NADPH ⇌ 8-methyl-3-hydroxy-nonanoyl-ACP + NADP+  (cytosol)
   Genes: C820_RS02325 or C820_RS07690 or C820_RS09420 or C820_RS12180 or C820_RS06975

71. 3-oxoacyl-[acyl-carrier-protein] synthase (n-C8:0), EC 2.3.1.41
   H+ + Hexanoyl-ACP (n-C6:0ACP) + Malonyl-[acyl-carrier protein] → 3-Oxooctanoyl-[acyl-carrier protein] + acyl carrier protein + CO2  (cytosol)
   Genes: C820_RS02345 and C820_RS02320

72. 3-oxoacyl-[acyl-carrier-protein] reductase (n-C8:0), EC 1.1.1.100
   3-Oxooctanoyl-[acyl-carrier protein] + H+ + NADPH ⇌ (R)-3-Hydroxyoctanoyl-[acyl-carrier protein] + NADP+  (cytosol)
   Genes: C820_RS06975 or C820_RS12180 or C820_RS09420 or C820_RS07690 or C820_RS02325

73. 8-methyl-nonanoyl-ACPmalonyl-[acyl-carrier-protein] C-acyltransferase (decarboxylating), EC 2.3.1.41
   8-methyl-nonanoyl-ACP + H+ + Malonyl-[acyl-carrier protein] → 10-methyl-3-oxo-undecanoyl-ACP + acyl carrier protein + CO2  (cytosol)
   Genes: C820_RS02345 and C820_RS02320

74. 10-methyl-3-oxo-undecanoyl-ACPNADP+ oxidoreductase, EC 1.1.1.100
   10-methyl-3-oxo-undecanoyl-ACP + H+ + NADPH ⇌ 10-methyl-3-hydroxy-undecanoyl-ACP + NADP+  (cytosol)
   Genes: C820_RS12180 or C820_RS06975 or C820_RS02325 or C820_RS09420 or C820_RS07690

75. 3-hydroxyacyl-CoA ((R)-3-hydroxybutanoyl-CoA), EC 4.2.1.55
   (R)-3-hydroxybutanoyl-CoA(4-) ⇌ crotonoyl-CoA(4-) + H2O  (cytosol)
   Genes: C820_RS00250

76. beta-ketoacyl-ACP synthase, EC 2.3.1.41
   Acetyl-ACP + H+ + Malonyl-[acyl-carrier protein] → acyl carrier protein + Acetoacetyl-ACP + CO2  (cytosol)
   Genes: C820_RS02320 and C820_RS02345

77. 3-oxoacyl-[acyl-carrier-protein] reductase (n-C4:0), EC 1.1.1.100
   Acetoacetyl-ACP + H+ + NADPH ⇌ (3R)-3-Hydroxyacyl-[acyl-carrier protein] + NADP+  (cytosol)
   Genes: C820_RS02325 or C820_RS07690 or C820_RS09420 or C820_RS12180 or C820_RS06975

78. Fatty acid biosynthesis (n-C18:0)
   Acetoacetyl-ACP + 23 H+ + 7 Malonyl-[acyl-carrier protein] + 16 NADPH → 7 acyl carrier protein + 7 CO2 + 8 H2O + 16 NADP+ + Octadecanoyl-ACP (n-C18:0ACP)  (cytosol)

Subsystem: Fatty acid synthesis